One subsystem of Path2Models BMID000000140765, a genome-scale metabolic model of Agrobacterium tumefaciens (strain C58 / ATCC 33970): 3 reactions and 1 gene.
The model assigns no subsystems; reactions are grouped by the KEGG pathway of their KEGG reaction, so a group may be only a fragment of its pathway. Arrows are two-way because the pipeline did not curate directions.

reaction | equation | compartment | EC | gene rule | PMID
R07899 | CoA + OPC4-3-ketoacyl-CoA <-> acetyl-CoA(4-) + jasmonoyl-CoA | intracellular | 2.3.1.16 | pcaF | -
R07895 | CoA + OPC6-3-ketoacyl-CoA <-> acetyl-CoA(4-) + OPC4-CoA | intracellular | 2.3.1.16 | pcaF | -
R07891 | CoA + OPC8-3-ketoacyl-CoA <-> acetyl-CoA(4-) + OPC6-CoA | intracellular | 2.3.1.16 | pcaF | -

Subsystem: alpha-Linolenic acid metabolism